A KEGG organism pathway
Organism: Nocardia seriolae (Prokaryotes > Bacteria > Actinomycetota > Nocardia) (part 2 of 2)
Genes are placed on KEGG's reference pathway by orthology. The organism may not use every step.

Reaction sequence 14:
Step 7: N1-(5-Phospho-alpha-D-ribosyl)-5,6-dimethylbenzimidazole => alpha-Ribazole. N1-(5-Phospho-alpha-D-ribosyl)-5,6-dimethylbenzimidazole + H2O <=> alpha-Ribazole + Orthophosphate (R04594, EC 3.1.3.73). Catalysed by ribonuclease H / adenosylcobalamin/alpha-ribazole phosphatase: NS506_03111.
Step 8: Adenosine-GDP-cobinamide + alpha-Ribazole => Cobamide coenzyme. Cobamide coenzyme + GMP <=> Adenosine-GDP-cobinamide + alpha-Ribazole (R05223, EC 2.7.8.26). Catalysed by adenosylcobinamide-GDP ribazoletransferase: cobS (NS506_03257).

Reaction sequence 15 (genes listed for only part of it):
Step 1: GTP => 2,5-Diamino-6-(5-phospho-D-ribosylamino)pyrimidin-4(3H)-one. GTP + 4 H2O <=> Formate + 2,5-Diamino-6-(5-phospho-D-ribosylamino)pyrimidin-4(3H)-one + 2 Orthophosphate (R00425, EC 3.5.4.25). Catalysed by GTP cyclohydrolase II: ribA (NS506_00018), NS506_04728, NS506_04729, NS506_07863; 3,4-dihydroxy 2-butanone 4-phosphate synthase / GTP cyclohydrolase II: NS506_04139, NS506_06788.
Step 2: 2,5-Diamino-6-(5-phospho-D-ribosylamino)pyrimidin-4(3H)-one => 5-Amino-6-(5'-phosphoribosylamino)uracil. Reaction R03459. No gene is listed for this step.
Step 3: 5-Amino-6-(5'-phosphoribosylamino)uracil => 5-Amino-6-(5'-phospho-D-ribitylamino)uracil. Reaction R03458. No gene is listed for this step.
Step 4: 5-Amino-6-(5'-phospho-D-ribitylamino)uracil => 5-Amino-6-(1-D-ribitylamino)uracil. Reaction R07280. No gene is listed for this step.
Step 5: New starting compound: D-Ribulose 5-phosphate => L-3,4-Dihydroxybutan-2-one 4-phosphate. D-Ribulose 5-phosphate <=> L-3,4-Dihydroxybutan-2-one 4-phosphate + Formate (R07281, EC 4.1.99.12). Catalysed by 3,4-dihydroxy 2-butanone 4-phosphate synthase / GTP cyclohydrolase II: NS506_04139, NS506_06788.
Step 6: 5-Amino-6-(1-D-ribitylamino)uracil + L-3,4-Dihydroxybutan-2-one 4-phosphate => 6,7-Dimethyl-8-(D-ribityl)lumazine. 5-Amino-6-(1-D-ribitylamino)uracil + L-3,4-Dihydroxybutan-2-one 4-phosphate <=> 6,7-Dimethyl-8-(D-ribityl)lumazine + 2 H2O + Orthophosphate (R04457, EC 2.5.1.78). Catalysed by 6,7-dimethyl-8-ribityllumazine synthase: ribH (NS506_02075), NS506_04140, NS506_04921.
Step 7: 6,7-Dimethyl-8-(D-ribityl)lumazine => Riboflavin. 2 6,7-Dimethyl-8-(D-ribityl)lumazine <=> Riboflavin + 5-Amino-6-(1-D-ribitylamino)uracil (R00066, EC 2.5.1.9). Catalysed by riboflavin synthase: ribE (NS506_04138).
Step 8: Riboflavin => FMN. ATP + Riboflavin <=> ADP + FMN (R00549, EC 2.7.1.26). Catalysed by riboflavin kinase / FMN adenylyltransferase: ribF (NS506_06237).
Step 9: FMN => FAD. ATP + FMN <=> Diphosphate + FAD (R00161, EC 2.7.7.2). Catalysed by riboflavin kinase / FMN adenylyltransferase: ribF.

Reaction sequence 16:
Step 1: L-Glutamine => Carbamoyl phosphate. 2 ATP + L-Glutamine + HCO3- + H2O <=> 2 ADP + Orthophosphate + L-Glutamate + Carbamoyl phosphate (R00575, EC 6.3.5.5). Catalysed by carbamoyl-phosphate synthase large subunit: carB (NS506_04110); carbamoyl-phosphate synthase small subunit: NS506_04109.
Step 2: Carbamoyl phosphate => N-Carbamoyl-L-aspartate. Carbamoyl phosphate + L-Aspartate <=> Orthophosphate + N-Carbamoyl-L-aspartate (R01397, EC 2.1.3.2). Catalysed by aspartate carbamoyltransferase catalytic subunit: pyrB (NS506_04106).
Step 3: N-Carbamoyl-L-aspartate => (S)-Dihydroorotate. (S)-Dihydroorotate + H2O <=> N-Carbamoyl-L-aspartate (R01993, EC 3.5.2.3). Catalysed by dihydroorotase: NS506_04107.
Step 4: (S)-Dihydroorotate => Orotate. (S)-Dihydroorotate + Quinone <=> Orotate + Hydroquinone (R01868, EC 1.3.5.2). Catalysed by dihydroorotate dehydrogenase: pyrD (NS506_04733).
Step 5: Orotate + 5-Phospho-alpha-D-ribose 1-diphosphate => Orotidine 5'-phosphate. Orotidine 5'-phosphate + Diphosphate <=> Orotate + 5-Phospho-alpha-D-ribose 1-diphosphate (R01870, EC 2.4.2.10). Catalysed by orotate phosphoribosyltransferase: pyrE (NS506_01120).
Step 6: Orotidine 5'-phosphate => UMP. Orotidine 5'-phosphate <=> UMP + CO2 (R00965, EC 4.1.1.23). Catalysed by orotidine-5'-phosphate decarboxylase: pyrF (NS506_04111).

Reaction sequence 17 (genes listed for only part of it):
Step 1: Malonyl-[acyl-carrier protein] => Malonyl-[acp] methyl ester. Reaction R09543. No gene is listed for this step.
Step 2: Malonyl-[acp] methyl ester => 3-Ketoglutaryl-[acp] methyl ester. Malonyl-[acp] methyl ester + Malonyl-[acyl-carrier protein] <=> 3-Ketoglutaryl-[acp] methyl ester + CO2 + Acyl-carrier protein (R10115, EC 2.3.1.179). Catalysed by 3-oxoacyl-[acyl-carrier-protein] synthase II: fabF (NS506_03603), NS506_03669, NS506_03670, NS506_03672.
Step 3: 3-Ketoglutaryl-[acp] methyl ester => 3-Hydroxyglutaryl-[acp] methyl ester. 3-Ketoglutaryl-[acp] methyl ester + NADPH + H+ <=> 3-Hydroxyglutaryl-[acp] methyl ester + NADP+ (R10116, EC 1.1.1.100). Catalysed by 3-oxoacyl-[acyl-carrier protein] reductase: NS506_01056, NS506_01278, NS506_03295, NS506_03674, NS506_04039, NS506_04393, NS506_05455, NS506_05763, NS506_06456, NS506_07070.
Step 4: 3-Hydroxyglutaryl-[acp] methyl ester => Enoylglutaryl-[acp] methyl ester. 3-Hydroxyglutaryl-[acp] methyl ester <=> Enoylglutaryl-[acp] methyl ester + H2O (R10117, EC 4.2.1.59). Catalysed by 3-hydroxyacyl-[acyl-carrier-protein] dehydratase: fabZ (NS506_03671), NS506_03673.
Step 5: Enoylglutaryl-[acp] methyl ester => Glutaryl-[acp] methyl ester. Reaction R10118. No gene is listed for this step.
Step 6: Glutaryl-[acp] methyl ester => 3-Ketopimeloyl-[acp] methyl ester. Glutaryl-[acp] methyl ester + Malonyl-[acyl-carrier protein] <=> 3-Ketopimeloyl-[acp] methyl ester + CO2 + Acyl-carrier protein (R10119, EC 2.3.1.179). Catalysed by 3-oxoacyl-[acyl-carrier-protein] synthase II: fabF, NS506_03669, NS506_03670, NS506_03672.
Step 7: 3-Ketopimeloyl-[acp] methyl ester => 3-Hydroxypimeloyl-[acp] methyl ester. 3-Ketopimeloyl-[acp] methyl ester + NADPH + H+ <=> 3-Hydroxypimeloyl-[acp] methyl ester + NADP+ (R10120, EC 1.1.1.100). Catalysed by 3-oxoacyl-[acyl-carrier protein] reductase: NS506_01056, NS506_01278, NS506_03295, NS506_03674, NS506_04039, NS506_04393, NS506_05455, NS506_05763, NS506_06456, NS506_07070.
Step 8: 3-Hydroxypimeloyl-[acp] methyl ester => Enoylpimeloyl-[acp] methyl ester. 3-Hydroxypimeloyl-[acp] methyl ester <=> Enoylpimeloyl-[acp] methyl ester + H2O (R10121, EC 4.2.1.59). Catalysed by 3-hydroxyacyl-[acyl-carrier-protein] dehydratase: fabZ, NS506_03673.
Step 9: Enoylpimeloyl-[acp] methyl ester => Pimeloyl-[acyl-carrier protein] methyl ester. Reaction R10122. No gene is listed for this step.
Step 10: Pimeloyl-[acyl-carrier protein] methyl ester => Pimeloyl-[acyl-carrier protein]. Reaction R09725. No gene is listed for this step.

Reaction sequence 18 (genes listed for only part of it):
Step 1: Sulfur-carrier protein => Adenylyl-[sulfur-carrier protein]. Reaction R07459. No gene is listed for this step.
Step 2: Adenylyl-[sulfur-carrier protein] => Thiocarboxy-[sulfur-carrier protein]. Reaction R07461. No gene is listed for this step.
Step 3: New starting compound: Glycine => Iminoglycine. Glycine + Oxygen <=> Iminoglycine + Hydrogen peroxide (R07463, EC 1.4.3.19). Catalysed by glycine oxidase: thiO (NS506_01172).
Step 4: 1-Deoxy-D-xylulose 5-phosphate + Iminoglycine + Thiocarboxy-[sulfur-carrier protein] => 2-[(2R,5Z)-2-Carboxy-4-methylthiazol-5(2H)-ylidene]ethyl phosphate. 1-Deoxy-D-xylulose 5-phosphate + Iminoglycine + Thiocarboxy-[sulfur-carrier protein] <=> 2-[(2R,5Z)-2-Carboxy-4-methylthiazol-5(2H)-ylidene]ethyl phosphate + Sulfur-carrier protein + 2 H2O (R10247, EC 2.8.1.10). Catalysed by thiazole synthase: thiG (NS506_01174).
Step 5: 2-[(2R,5Z)-2-Carboxy-4-methylthiazol-5(2H)-ylidene]ethyl phosphate => 2-(2-Carboxy-4-methylthiazol-5-yl)ethyl phosphate. Reaction R09977. No gene is listed for this step.
Step 6: New starting compound: Aminoimidazole ribotide => 4-Amino-2-methyl-5-(phosphooxymethyl)pyrimidine. Aminoimidazole ribotide + S-Adenosyl-L-methionine <=> 4-Amino-2-methyl-5-(phosphooxymethyl)pyrimidine + 5'-Deoxyadenosine + L-Methionine + Formate + CO (R03472, EC 4.1.99.17). Catalysed by phosphomethylpyrimidine synthase: thiC (NS506_01196).
Step 7: 4-Amino-2-methyl-5-(phosphooxymethyl)pyrimidine => 4-Amino-5-hydroxymethyl-2-methylpyrimidine diphosphate. ATP + 4-Amino-2-methyl-5-(phosphooxymethyl)pyrimidine <=> ADP + 4-Amino-5-hydroxymethyl-2-methylpyrimidine diphosphate (R04509, EC 2.7.4.7). Catalysed by hydroxymethylpyrimidine/phosphomethylpyrimidine kinase: thiD (NS506_01189).
Step 8: 4-Amino-5-hydroxymethyl-2-methylpyrimidine diphosphate + 2-(2-Carboxy-4-methylthiazol-5-yl)ethyl phosphate => Thiamin monophosphate. 4-Amino-5-hydroxymethyl-2-methylpyrimidine diphosphate + 2-(2-Carboxy-4-methylthiazol-5-yl)ethyl phosphate <=> Thiamin monophosphate + Diphosphate + CO2 (R10712, EC 2.5.1.3). Catalysed by thiamine-phosphate pyrophosphorylase: thiE (NS506_01171).
Step 9: Thiamin monophosphate => Thiamin diphosphate. ATP + Thiamin monophosphate <=> ADP + Thiamin diphosphate (R00617, EC 2.7.4.16). Catalysed by thiamine-monophosphate kinase: thiL (NS506_06546).

Reaction sequence 19 (genes listed for only part of it):
Step 1: GTP => (8S)-3',8-Cyclo-7,8-dihydroguanosine 5'-triphosphate. GTP + S-Adenosyl-L-methionine + Reduced acceptor <=> (8S)-3',8-Cyclo-7,8-dihydroguanosine 5'-triphosphate + 5'-Deoxyadenosine + L-Methionine + Acceptor (R09394, EC 4.1.99.22). Catalysed by GTP 3',8-cyclase: moaA (NS506_06721).
Step 2: (8S)-3',8-Cyclo-7,8-dihydroguanosine 5'-triphosphate => Precursor Z. (8S)-3',8-Cyclo-7,8-dihydroguanosine 5'-triphosphate + H2O <=> Precursor Z + Diphosphate (R11372, EC 4.6.1.17). Catalysed by cyclic pyranopterin monophosphate synthase: moaC (NS506_06723).
Step 3: Precursor Z => Molybdopterin. Precursor Z + 2 Thiocarboxy-[sulfur-carrier protein] <=> Molybdopterin + 2 Sulfur-carrier protein (R09395, EC 2.8.1.12). Catalysed by molybdopterin synthase catalytic subunit: moaE (NS506_06724).
Step 4: Molybdopterin => Adenylated molybdopterin. Reaction R09726. No gene is listed for this step.
Step 5: Adenylated molybdopterin => Molybdoenzyme molybdenum cofactor. Adenylated molybdopterin + Molybdate <=> Molybdoenzyme molybdenum cofactor + AMP + H2O (R09735, EC 2.10.1.1). Catalysed by molybdopterin molybdotransferase: moeA (NS506_01539), NS506_06722.

Reaction sequence 20 (genes listed for only part of it):
Step 1: Tetrahydrofolate => 5,10-Methylenetetrahydrofolate. 5,10-Methylenetetrahydrofolate + Glycine + H2O <=> Tetrahydrofolate + L-Serine (R00945, EC 2.1.2.1). Catalysed by glycine hydroxymethyltransferase: glyA (NS506_01825).
Step 2: 5,10-Methylenetetrahydrofolate <=> 5,10-Methenyltetrahydrofolate. 5,10-Methylenetetrahydrofolate + NADP+ <=> 5,10-Methenyltetrahydrofolate + NADPH (R01220, EC 1.5.1.5). Catalysed by methylenetetrahydrofolate dehydrogenase (NADP+) / methenyltetrahydrofolate cyclohydrolase: folD (NS506_05176).
Step 3: 5,10-Methenyltetrahydrofolate <=> 10-Formyltetrahydrofolate. 5,10-Methenyltetrahydrofolate + H2O <=> 10-Formyltetrahydrofolate + H+ (R01655, EC 3.5.4.9). Catalysed by methylenetetrahydrofolate dehydrogenase (NADP+) / methenyltetrahydrofolate cyclohydrolase: folD; methenyltetrahydrofolate cyclohydrolase: ftcD (NS506_05174).
Step 4: 10-Formyltetrahydrofolate => Tetrahydrofolate. Reaction R00943. No gene is listed for this step.

Further reactions:
* Cobalt-sirohydrochlorin => Cobalt-factor III. Cobalt-sirohydrochlorin + S-Adenosyl-L-methionine <=> Cobalt-factor III + S-Adenosyl-L-homocysteine (R05808, EC 2.1.1.151). Catalysed by precorrin-2 C20-methyltransferase / precorrin-3B C17-methyltransferase: cobA.
* Cobalt-precorrin 4 => Cobalt-precorrin 5A. Cobalt-precorrin 4 + S-Adenosyl-L-methionine <=> Cobalt-precorrin 5A + S-Adenosyl-L-homocysteine (R05810, EC 2.1.1.271). Catalysed by precorrin-4/cobalt-precorrin-4 C11-methyltransferase: cobM.
* Cobalt-precorrin 6 => Cobalt-dihydro-precorrin 6. Cobalt-precorrin 6 + NADH + H+ <=> Cobalt-dihydro-precorrin 6 + NAD+ (R05812, EC 1.3.1.106). Catalysed by precorrin-6A/cobalt-precorrin-6A reductase: NS506_05044.
* Cobalt-dihydro-precorrin 6 => Cobalt-precorrin 7. Cobalt-dihydro-precorrin 6 + S-Adenosyl-L-methionine <=> Cobalt-precorrin 7 + S-Adenosyl-L-homocysteine + CO2 (R07774, EC 2.1.1.196). Catalysed by precorrin-6B C5,15-methyltransferase / cobalt-precorrin-6B C5,C15-methyltransferase: cobL.
* Cobalt-precorrin 7 => Cobalt-precorrin 8. Cobalt-precorrin 7 + S-Adenosyl-L-methionine <=> Cobalt-precorrin 8 + S-Adenosyl-L-homocysteine (R07775, EC 2.1.1.289). Catalysed by precorrin-6B C5,15-methyltransferase / cobalt-precorrin-6B C5,C15-methyltransferase: cobL.
* Cobalt-precorrin 8 <=> Cobyrinate (R05814, EC 5.4.99.60). Catalysed by precorrin-8X/cobalt-precorrin-8 methylmutase: NS506_05037.
* Cobyrinate => Cob(II)yrinate a,c diamide. Cobyrinate + 2 L-Glutamine + 2 ATP + 2 H2O <=> Cob(II)yrinate a,c diamide + 2 L-Glutamate + 2 ADP + 2 Orthophosphate (R05815, EC 6.3.5.11). Catalysed by cobyrinic acid a,c-diamide synthase: NS506_06354.
* 2-Polyprenyl-6-hydroxyphenol => 2-Polyprenyl-6-methoxyphenol. 2-Polyprenyl-6-hydroxyphenol + S-Adenosyl-L-methionine <=> 2-Polyprenyl-6-methoxyphenol + S-Adenosyl-L-homocysteine (R08769, EC 2.1.1.222). Catalysed by 2-polyprenyl-6-hydroxyphenyl methylase / 3-demethylubiquinone-9 3-methyltransferase: NS506_03665.
* 2-Methoxy-6-all-trans-polyprenyl-1,4-benzoquinol => 5-Methoxy-2-methyl-3-(all-trans-polyprenyl)benzene-1,4-diol. S-Adenosyl-L-methionine + 2-Methoxy-6-all-trans-polyprenyl-1,4-benzoquinol <=> S-Adenosyl-L-homocysteine + 5-Methoxy-2-methyl-3-(all-trans-polyprenyl)benzene-1,4-diol (R09737, EC 2.1.1.201). Catalysed by demethylmenaquinone methyltransferase / 2-methoxy-6-polyprenyl-1,4-benzoquinol methylase: ubiE.
* 3-Demethylubiquinol => Ubiquinol. S-Adenosyl-L-methionine + 3-Demethylubiquinol <=> S-Adenosyl-L-homocysteine + Ubiquinol (R12657, EC 2.1.1.64). Catalysed by 2-polyprenyl-6-hydroxyphenyl methylase / 3-demethylubiquinone-9 3-methyltransferase: NS506_03665.
* D-Fructose 6-phosphate => D-Mannose 6-phosphate. D-Mannose 6-phosphate <=> D-Fructose 6-phosphate (R00772, EC 5.3.1.8). Catalysed by mannose-6-phosphate isomerase: manA (NS506_02065).
* D-Mannose 1-phosphate => GDP-mannose. GTP + D-Mannose 1-phosphate <=> Diphosphate + GDP-mannose (R00885, EC 2.7.7.13). Catalysed by mannose-1-phosphate guanylyltransferase: gmpP (NS506_02059).
* D-Glucose 1-phosphate => UDP-glucose. UTP + D-Glucose 1-phosphate <=> Diphosphate + UDP-glucose (R00289, EC 2.7.7.9). Catalysed by UTP--glucose-1-phosphate uridylyltransferase: ugp2 (NS506_01538), NS506_03374.
* UDP-glucose => UDP-glucuronate. UDP-glucose + H2O + 2 NAD+ <=> UDP-glucuronate + 2 NADH + 2 H+ (R00286, EC 1.1.1.22). Catalysed by UDPglucose 6-dehydrogenase: algD (NS506_01240).
* 2-Oxo-3-hydroxy-4-phosphobutanoate <=> O-Phospho-4-hydroxy-L-threonine. O-Phospho-4-hydroxy-L-threonine + 2-Oxoglutarate <=> 2-Oxo-3-hydroxy-4-phosphobutanoate + L-Glutamate (R05085, EC 2.6.1.52). Catalysed by phosphoserine aminotransferase: serC (NS506_07773).
* Pyridoxine phosphate => Pyridoxal phosphate. Pyridoxine phosphate + Oxygen <=> Hydrogen peroxide + Pyridoxal phosphate (R00278, EC 1.4.3.5). Catalysed by pyridoxamine 5'-phosphate oxidase: pdxH (NS506_07779).
* Thiamin monophosphate => Thiamine. Thiamin monophosphate + H2O <=> Thiamine + Orthophosphate (R02135, EC 3.1.3.1). Catalysed by alkaline phosphatase: phoA.
* (2S)-2-Phospholactate => (2S)-Lactyl-2-diphospho-5'-guanosine. (2S)-2-Phospholactate + GTP <=> (2S)-Lactyl-2-diphospho-5'-guanosine + Diphosphate (R09397, EC 2.7.7.68). Catalysed by 2-phospho-L-lactate/phosphoenolpyruvate guanylyltransferase: cofC (NS506_06550).
* (2S)-Lactyl-2-diphospho-5'-guanosine + 7,8-Didemethyl-8-hydroxy-5-deazariboflavin => Coenzyme F420-0. 7,8-Didemethyl-8-hydroxy-5-deazariboflavin + (2S)-Lactyl-2-diphospho-5'-guanosine <=> Coenzyme F420-0 + GMP (R09398, EC 2.7.8.28). Catalysed by LPPG:FO 2-phospho-L-lactate transferase: cofD (NS506_02072).
* 3-Aminopropanal => beta-Alanine. 3-Aminopropanal + NAD+ + H2O <=> beta-Alanine + NADH + H+ (R00904, EC 1.2.1.3). Catalysed by aldehyde dehydrogenase (NAD+): NS506_00422, NS506_01040.
* 8-Amino-7-(carboxyamino)nonanoate => Dethiobiotin. 8-Amino-7-(carboxyamino)nonanoate + ATP <=> Dethiobiotin + ADP + Orthophosphate (R12934, EC 6.3.3.3). Catalysed by dethiobiotin synthetase: NS506_03441.
* L-Glutamate => gamma-L-Glutamyl-L-cysteine. ATP + L-Glutamate + L-Cysteine <=> ADP + Orthophosphate + gamma-L-Glutamyl-L-cysteine (R00894, EC 6.3.2.2). Catalysed by glutamate---cysteine ligase: gshA (NS506_01658).
* D-Ribose 5-phosphate + D-Glyceraldehyde 3-phosphate + L-Glutamine => Pyridoxal phosphate. D-Ribose 5-phosphate + D-Glyceraldehyde 3-phosphate + L-Glutamine <=> Pyridoxal phosphate + L-Glutamate + 3 H2O + Orthophosphate (R10089, EC 4.3.3.6). Catalysed by pyridoxal 5'-phosphate synthase pdxS subunit: pdxS (NS506_03894); pyridoxal 5'-phosphate synthase pdxT subunit: pdxT (NS506_03910).
* Chorismate => 4-Amino-4-deoxychorismate. Chorismate + L-Glutamine <=> 4-Amino-4-deoxychorismate + L-Glutamate (R01716, EC 2.6.1.85). Catalysed by para-aminobenzoate synthetase component II: pabA (NS506_00653); para-aminobenzoate synthetase: NS506_02987.
* 4-Amino-4-deoxychorismate => 4-Aminobenzoate. 4-Amino-4-deoxychorismate <=> 4-Aminobenzoate + Pyruvate (R05553, EC 4.1.3.38). Catalysed by 4-amino-4-deoxychorismate lyase: pabC (NS506_01385).
* Phylloquinone => Phylloquinol. Phylloquinone + NADH + H+ <=> Phylloquinol + NAD+ (R03816, EC 1.6.5.2). Catalysed by NAD(P)H dehydrogenase (quinone): qorB (NS506_00249).
* Heme => Heme O. Heme + H2O + trans,trans-Farnesyl diphosphate <=> Heme O + Diphosphate (R07411, EC 2.5.1.141). Catalysed by heme o synthase: cyoE (NS506_04207).
* Heme O => Heme A. Heme O + H2O + 2 Acceptor <=> Heme A + 2 Reduced acceptor (R07412, EC 1.17.99.9). Catalysed by heme a synthase: NS506_04235.
* GTP => 7,8-Dihydroneopterin 3'-triphosphate. GTP + H2O <=> 7,8-Dihydroneopterin 3'-triphosphate + Formate (R00424, EC 3.5.4.16). Catalysed by GTP cyclohydrolase IA: gch1.
* 4-Methyl-5-(2-phosphooxyethyl)thiazole + 4-Amino-5-hydroxymethyl-2-methylpyrimidine diphosphate => Thiamin monophosphate. 4-Amino-5-hydroxymethyl-2-methylpyrimidine diphosphate + 4-Methyl-5-(2-phosphooxyethyl)thiazole <=> Diphosphate + Thiamin monophosphate (R03223, EC 2.5.1.3). Catalysed by thiamine-phosphate pyrophosphorylase: thiE.
* Menaquinone => Menaquinol. Menaquinone + H+ + NADH <=> Menaquinol + NAD+ (R02964, EC 1.6.5.2). Catalysed by NAD(P)H dehydrogenase (quinone): qorB.
* NAD+ => NADP+. ATP + NAD+ <=> ADP + NADP+ (R00104, EC 2.7.1.23). Catalysed by NAD+ kinase: ppnK (NS506_05673).
* Dihydrofolate <=> Folate. Dihydrofolate + NAD+ <=> Folate + NADH + H+ (R02235, EC 1.5.1.3). Catalysed by dihydrofolate reductase: NS506_01473.
* Folate => Tetrahydrofolate. Tetrahydrofolate + 2 NAD+ <=> Folate + 2 NADH + 2 H+ (R00937, EC 1.5.1.3). Catalysed by dihydrofolate reductase: NS506_01473.
* Tetrahydrofolate <=> THF-L-glutamate. ATP + Tetrahydrofolate + L-Glutamate <=> ADP + Orthophosphate + THF-L-glutamate (R00942, EC 6.3.2.17). Catalysed by dihydrofolate synthase / folylpolyglutamate synthase: folC.
* Folate => Tetrahydrofolate. Tetrahydrofolate + 2 NADP+ <=> Folate + 2 NADPH + 2 H+ (R00940, EC 1.5.1.3). Catalysed by dihydrofolate reductase: NS506_01473.
* Dihydrofolate <=> Folate. Dihydrofolate + NADP+ <=> Folate + NADPH + H+ (R02236, EC 1.5.1.3). Catalysed by dihydrofolate reductase: NS506_01473.
* 4-Amino-5-hydroxymethyl-2-methylpyrimidine => 4-Amino-2-methyl-5-(phosphooxymethyl)pyrimidine. ATP + 4-Amino-5-hydroxymethyl-2-methylpyrimidine <=> ADP + 4-Amino-2-methyl-5-(phosphooxymethyl)pyrimidine (R03471, EC 2.7.1.49). Catalysed by hydroxymethylpyrimidine/phosphomethylpyrimidine kinase: thiD.
* Enzyme N6-(dihydrolipoyl)lysine <=> Enzyme N6-(lipoyl)lysine. Enzyme N6-(dihydrolipoyl)lysine + NAD+ <=> Enzyme N6-(lipoyl)lysine + NADH + H+ (R07618, EC 1.8.1.4). Catalysed by dihydrolipoyl dehydrogenase: pdhD (NS506_00253), NS506_03143.
* L-Methionine => S-Adenosyl-L-methionine. Orthophosphate + Diphosphate + S-Adenosyl-L-methionine <=> ATP + L-Methionine + H2O (R00177, EC 2.5.1.6). Catalysed by S-adenosylmethionine synthetase: metK (NS506_04119).
* Nicotinamide => Nicotinate. Nicotinamide + H2O <=> Nicotinate + Ammonia (R01268, EC 3.5.1.19). Catalysed by nicotinamidase/pyrazinamidase: NS506_07163.
* Nicotinate => Nicotinate D-ribonucleotide. Nicotinate D-ribonucleotide + Diphosphate + ADP + Orthophosphate <=> Nicotinate + 5-Phospho-alpha-D-ribose 1-diphosphate + ATP + H2O + H+ (R01724, EC 6.3.4.21). Catalysed by nicotinate phosphoribosyltransferase: pncB (NS506_07161).
* Cob(I)alamin => Cobamide coenzyme. ATP + Cob(I)alamin <=> Triphosphate + Cobamide coenzyme (R01492, EC 2.5.1.17). Catalysed by cob(I)alamin adenosyltransferase: mmaB; cob(I)alamin adenosyltransferase: NS506_06355.
* 3-(4-Hydroxyphenyl)pyruvate => Homogentisate. 3-(4-Hydroxyphenyl)pyruvate + Oxygen <=> Homogentisate + CO2 (R02521, EC 1.13.11.27). Catalysed by 4-hydroxyphenylpyruvate dioxygenase: hppD (NS506_00006), NS506_07851.
* L-Cysteine => [Enzyme]-S-sulfanylcysteine. [Enzyme]-cysteine + L-Cysteine <=> [Enzyme]-S-sulfanylcysteine + L-Alanine (R07460, EC 2.8.1.7). Catalysed by cysteine desulfurase: NS506_06645.
* Reduced FMN => Dimethylbenzimidazole. Reduced FMN + Oxygen <=> Dimethylbenzimidazole + D-Erythrose 4-phosphate + H2O (R09083, EC 1.13.11.79). Catalysed by 5,6-dimethylbenzimidazole synthase: bluB (NS506_02094).
* 7,8-Dihydrobiopterin => Tetrahydrobiopterin. Tetrahydrobiopterin + NADP+ <=> 7,8-Dihydrobiopterin + NADPH + H+ (R11765, EC 1.5.1.3). Catalysed by dihydrofolate reductase: NS506_01473.
* THF-polyglutamate <=> THF-polyglutamate. ATP + THF-polyglutamate(n) + L-Glutamate <=> ADP + Orthophosphate + THF-polyglutamate(n+1) (R04241, EC 6.3.2.17). Catalysed by dihydrofolate synthase / folylpolyglutamate synthase: folC.

This pathway is Biosynthesis of cofactors - Nocardia seriolae.
KEGG pathway nsr01240

Modules complete in this genome:
* Tetrahydrofolate biosynthesis, GTP => THF (M00126)
* Adenine ribonucleotide biosynthesis, IMP => ADP,ATP (M00049)
* Pyrimidine ribonucleotide biosynthesis, UMP => UDP/UTP,CDP/CTP (M00052)
* NAD biosynthesis, aspartate => quinolinate => NAD (M00115)
* Pantothenate biosynthesis, valine/L-aspartate => pantothenate (M00119)
* Coenzyme A biosynthesis, pantothenate => CoA (M00120)
* Biotin biosynthesis, pimeloyl-ACP/CoA => biotin (M00123)
* Siroheme biosynthesis, glutamyl-tRNA => siroheme (M00846)
* Lipoic acid biosynthesis, plants and bacteria, octanoyl-ACP => dihydrolipoyl-E2/H (M00881)
* Heme biosynthesis, bacteria, glutamyl-tRNA => coproporphyrin III => heme (M00926)
* Pyridoxal phosphate biosynthesis, R5P + glyceraldehyde-3P + glutamine => pyridoxal-P (M00916)
